KBase model GCF_000148645.1: D-Glutamine and D-glutamate metabolism
Organism: Ferrimonas balearica DSM 9799
3 reactions and 3 genes.
The model file names no subsystems; reactions are grouped by the subsystem or pathway that their identifiers have in BiGG, VMH, KEGG or MetaCyc, so a group may be only a fragment of its pathway.

- ATP + L-Alanine + UDP-MurNAc => ADP + Phosphate + H+ + UDP-N-acetylmuramoyl-L-alanine in the cytosol. UDP-N-acetylmuramate:L-alanine ligase (ADP-forming) (EC 6.3.2.8), encoded by murC.
- ATP + D-Glutamate + UDP-N-acetylmuramoyl-L-alanine => ADP + Phosphate + H+ + UDP-N-acetylmuramoyl-L-alanyl-D-glutamate in the cytosol. UDP-N-acetylmuramoyl-L-alanine:D-glutamate ligase(ADP-forming) (EC 6.3.2.9), encoded by murD.
- L-Glutamate <=> D-Glutamate in the cytosol. glutamate racemase (EC 5.1.1.3), encoded by murI.

Genes: murC, murD, murI